1162717.3 (emmamglass/ProbioticsAndWomensHealth): Pentose and glucuronate interconversions
Organism: Pseudostreptobacillus hongkongensis
3 reactions and 3 genes.
The model file names no subsystems; reactions are grouped by the subsystem or pathway that their identifiers have in BiGG, VMH, KEGG or MetaCyc, so a group may be only a fragment of its pathway.
Identifiers like smf:Smon_0734 are KEGG genes, often of other species, which seem to stand in for this genome's matching genes.

1. GALU, EC 2.7.7.9
   UTP + Glucose-1-phosphate ⇌ PPi + UDP-glucose  (cytosol)
   Genes: smf:Smon_0734

2. 5-Dehydro-4-deoxy-D-glucuronate ketol-isomerase, EC 5.3.1.17
   5-Dehydro-4-deoxy-D-glucuronate ⇌ 2,5-Diketo-3-deoxy-D-gluconate  (cytosol)
   Genes: edu:LIU_00205

3. 2-Dehydro-3-deoxy-D-gluconate:NAD+ 5-oxidoreductase, EC 1.1.1.125, 1.1.1.127
   2-keto-3-deoxygluconate + NAD ⇌ 2,5-Diketo-3-deoxy-D-gluconate + NADH + H+  (cytosol)
   Genes: sde:Sde_1283

Genes: smf:Smon_0734, edu:LIU_00205, sde:Sde_1283